bin26.mdl (vicru93/Community-scale-metabolic-modelling-in-AD): Methane metabolism
Organism: an organism or community that the file does not name
31 reactions and 78 genes.
The model file names no subsystems; reactions are grouped by the subsystem or pathway that their identifiers have in BiGG, VMH, KEGG or MetaCyc, so a group may be only a fragment of its pathway.

- H2O + D-fructose-1,6-bisphosphate → Phosphate + D-fructose-6-phosphate in the cytosol. D-Fructose-1,6-bisphosphate 1-phosphohydrolase (EC 3.1.3.11), encoded by Anotacion_Arquea_Bin26_A6.CDS.224. Rhea 11065, 11067; KEGG R00762; MetaNetX MNXR138346.
- D-arabino-6-Phospho-hex-3-ulose ⇌ D-fructose-6-phosphate in the cytosol. D-arabino-hex-3-ulose-6-phosphate isomerase (EC 5.3.1.27), encoded by Anotacion_Arquea_Bin26_A6.CDS.1312_mRNA and Anotacion_Arquea_Bin26_A6.CDS.1677_mRNA and Anotacion_Arquea_Bin26_A6.CDS.1677 and Anotacion_Arquea_Bin26_A6.CDS.1312. Rhea 25903; KEGG R05339; MetaNetX MNXR139358.
- Phosphoenolpyruvate + Sulfite → (2R)-Phosphosulfolactate in the cytosol. (2R)-O-phospho-3-sulfolactate sulfo-lyase (EC 4.4.1.19), encoded by Anotacion_Arquea_Bin26_A6.CDS.988 and Anotacion_Arquea_Bin26_A6.CDS.988_mRNA. Rhea 22787, 22786; KEGG R07476; MetaNetX MNXR111106.
- H2O + (2R)-Phosphosulfolactate → Phosphate + (2R)-3-Sulfolactate in the cytosol. (R)-2-phospho-3-sulfolactate phosphohydrolase (EC 3.1.3.71), encoded by Anotacion_Arquea_Bin26_A6.CDS.1009_mRNA and Anotacion_Arquea_Bin26_A6.CDS.1009. Rhea 23417, 23419; KEGG R05789; MetaNetX MNXR109837.
- H+ + 3-Sulfopyruvate → CO2 + Sulfoacetaldehyde in the cytosol. sulfopyruvate carboxy-lyase (EC 4.1.1.79), encoded by Anotacion_Arquea_Bin26_A6.CDS.909 and Anotacion_Arquea_Bin26_A6.CDS.908 and Anotacion_Arquea_Bin26_A6.CDS.908_mRNA and Anotacion_Arquea_Bin26_A6.CDS.909_mRNA. Rhea 20949, 20951; KEGG R05774; MetaNetX MNXR104480.
- GTP + (2S)-2-(phosphonatooxy)propanoate ⇌ PPi + lactyl-(2)-diphospho-(5')-guanosine in the cytosol. GTP:2-phospho-L-lactate guanylyltransferase (EC 2.7.7.68), encoded by Anotacion_Arquea_Bin26_A6.CDS.2109 and Anotacion_Arquea_Bin26_A6.CDS.2106_mRNA and Anotacion_Arquea_Bin26_A6.CDS.2106 and Anotacion_Arquea_Bin26_A6.CDS.2109_mRNA. KEGG R09397.
- 7,8-didemethyl-8-hydroxy-5-deazariboflavin + lactyl-(2)-diphospho-(5')-guanosine → H+ + GMP + 10-[(2S,3S,4R)-5-{[(1S)-1-carboxylatoethyl phosphonato]oxy}-2,3,4-trihydroxypentyl]-8-hydroxy- 2,4-dioxo-2H,3H,4H,10H-pyrimido[4,5-b]quinolin-3-ide in the cytosol. (2S)-lactyl-2-diphospho-5'-guanosine:7,8-didemethyl-8-hydroxy-5-deazariboflavin lactylphosphotransferase (EC 2.7.8.28), encoded by Anotacion_Arquea_Bin26_A6.CDS.877_mRNA and Anotacion_Arquea_Bin26_A6.CDS.877. Rhea 27513; KEGG R09398; MetaNetX MNXR140811, MNXR139703.
- L-Glutamate + GTP + 10-[(2S,3S,4R)-5-{[(1S)-1-carboxylatoethyl phosphonato]oxy}-2,3,4-trihydroxypentyl]-8-hydroxy- 2,4-dioxo-2H,3H,4H,10H-pyrimido[4,5-b]quinolin-3-ide → Phosphate + GDP + H+ + Coenzyme F420-1 in the cytosol. L-glutamate:coenzyme F420-0 ligase (GDP-forming) (EC 6.3.2.31), encoded by Anotacion_Arquea_Bin26_A6.CDS.879. KEGG R09399; MetaNetX MNXR139704.
- L-Glutamate + GTP + Coenzyme F420-1 → Phosphate + GDP + H+ + Coenzyme F420 in the cytosol. L-glutamate:coenzyme F420-1 ligase (GDP-forming) (EC 6.3.2.34), encoded by Anotacion_Arquea_Bin26_A6.CDS.879. KEGG R09400.
- Reduced coenzyme F420 + 5,10-Methylenetetrahydromethanopterin ⇌ Coenzyme F420 + 5-Methyl-H4MPT in the cytosol. 5,10-Methylenetetrahydromethanopterin:coenzyme-F420 oxidoreductase (EC 1.5.99.11, 1.5.98.2), encoded by Anotacion_Arquea_Bin26_A6.CDS.1696_mRNA and Anotacion_Arquea_Bin26_A6.CDS.1696. KEGG R04464; MetaNetX MNXR108905, MNXR142035.
- Coenzyme F420 + H2 ⇌ Reduced coenzyme F420 in the cytosol. Hydrogen:Coenzyme F420 oxidoreductase (EC 1.12.98.1), encoded by Anotacion_Arquea_Bin26_A6.CDS.726 and Anotacion_Arquea_Bin26_A6.CDS.728 and Anotacion_Arquea_Bin26_A6.CDS.726_mRNA and Anotacion_Arquea_Bin26_A6.CDS.728_mRNA and Anotacion_Arquea_Bin26_A6.CDS.725 and Anotacion_Arquea_Bin26_A6.CDS.725_mRNA. Rhea 23763; KEGG R03025; MetaNetX MNXR107897.
- H+ + Coenzyme F420 + 5,10-Methylenetetrahydromethanopterin ⇌ Reduced coenzyme F420 + 5,10-Methenyltetrahydromethanopterin in the cytosol. 5,10-Methylenetetrahydromethanopterin:coenzyme-F420 oxidoreductase (EC 1.5.98.1, 1.5.99.9, 1.12.98.2), encoded by Anotacion_Arquea_Bin26_A6.CDS.1992_mRNA and Anotacion_Arquea_Bin26_A6.CDS.1992. KEGG R04456; MetaNetX MNXR108899.
- H2O + 5,10-Methenyltetrahydromethanopterin ⇌ H+ + 5-Formyl-H4MPT in the cytosol. 5,10-Methenyltetrahydromethanopterin 10-hydrolase (decyclizing) (EC 3.5.4.27), encoded by Anotacion_Arquea_Bin26_A6.CDS.46_mRNA and Anotacion_Arquea_Bin26_A6.CDS.46. Rhea 19056; KEGG R03464; MetaNetX MNXR141997, MNXR108189.
- Methanofuran + 5-Formyl-H4MPT → H+ + Formylmethanofuran + H4MPT in the cytosol. Formylmethanofuran:5,6,7,8-tetrahydromethanopterin 5-formyltransferase (EC 2.3.1.101), encoded by Anotacion_Arquea_Bin26_A6.CDS.965 and Anotacion_Arquea_Bin26_A6.CDS.1212 and Anotacion_Arquea_Bin26_A6.CDS.965_mRNA. Rhea 18064; KEGG R03390; MetaNetX MNXR141991, MNXR139190.
- Formaldehyde + H4MPT ⇌ H2O + 5,10-Methylenetetrahydromethanopterin in the cytosol. rxn07847 (EC 4.3.-.-, 4.2.1.147), encoded by Anotacion_Arquea_Bin26_A6.CDS.684. Rhea 24679, 24681; KEGG R08058; MetaNetX MNXR142287, MNXR140734.
- L-Serine + H4MPT ⇌ H2O + Glycine + 5,10-Methylenetetrahydromethanopterin in the cytosol. 5,10-methylenetetrahydromethanopterin:glycine hydroxymethyltransferase (EC 2.1.2.-, 2.1.2.1), encoded by Anotacion_Arquea_Bin26_A6.CDS.611 and Anotacion_Arquea_Bin26_A6.CDS.611_mRNA. KEGG R09099; MetaNetX MNXR141007, MNXR112540.
- CoM [cytosol] + 5-Methyl-H4MPT [cytosol] + 2 Na+ [cytosol] ⇌ H4MPT [cytosol] + Methyl CoM [cytosol] + 2 Na+ [extracellular space]. 5-Methyl-5,6,7,8-tetrahydromethanopterin:2-mercaptoethanesulfonate 2-methyltransferas (EC 2.1.1.86), encoded by Anotacion_Arquea_Bin26_A6.CDS.712_mRNA and Anotacion_Arquea_Bin26_A6.CDS.1902 and Anotacion_Arquea_Bin26_A6.CDS.712 and Anotacion_Arquea_Bin26_A6.CDS.1902_mRNA and Anotacion_Arquea_Bin26_A6.CDS.1647_mRNA and Anotacion_Arquea_Bin26_A6.CDS.1903 and Anotacion_Arquea_Bin26_A6.CDS.1901_mRNA and Anotacion_Arquea_Bin26_A6.CDS.1648_mRNA and Anotacion_Arquea_Bin26_A6.CDS.1906_mRNA and Anotacion_Arquea_Bin26_A6.CDS.1903_mRNA and Anotacion_Arquea_Bin26_A6.CDS.1648 and Anotacion_Arquea_Bin26_A6.CDS.1901 and Anotacion_Arquea_Bin26_A6.CDS.1647 and Anotacion_Arquea_Bin26_A6.CDS.1906. KEGG R04347; MetaNetX MNXR142031, MNXR108830.
- Methyl CoM + HTP ⇌ H+ + Methane + CoM-S-S-CoB in the cytosol. 2-(Methylthio)ethanesulfonate:N-(7-thioheptanoyl)-3-O-phosphothreonine S-(2-sulfoethyl)thiotransferase (EC 2.8.4.1), encoded by Anotacion_Arquea_Bin26_A6.CDS.1646 and Anotacion_Arquea_Bin26_A6.CDS.958 and Anotacion_Arquea_Bin26_A6.CDS.1646_mRNA and Anotacion_Arquea_Bin26_A6.CDS.956_mRNA and Anotacion_Arquea_Bin26_A6.CDS.1645 and Anotacion_Arquea_Bin26_A6.CDS.1642 and Anotacion_Arquea_Bin26_A6.CDS.959 and Anotacion_Arquea_Bin26_A6.CDS.1642_mRNA and Anotacion_Arquea_Bin26_A6.CDS.1645_mRNA and Anotacion_Arquea_Bin26_A6.CDS.959_mRNA and Anotacion_Arquea_Bin26_A6.CDS.956 and Anotacion_Arquea_Bin26_A6.CDS.958_mRNA. Rhea 12535; KEGG R04541; MetaNetX MNXR108956.
- H+ + CoM-S-S-CoB + Dihydromethanophenazine ⇌ CoM + HTP + Methanophenazine in the cytosol. Coenzyme B:coenzyme M:methanophenazine oxidoreductase (EC 1.8.98.1), encoded by (Anotacion_Arquea_Bin26_A6.CDS.1699 and Anotacion_Arquea_Bin26_A6.CDS.1666_mRNA and Anotacion_Arquea_Bin26_A6.CDS.1666 and Anotacion_Arquea_Bin26_A6.CDS.1699_mRNA) or (Anotacion_Arquea_Bin26_A6.CDS.1665 and Anotacion_Arquea_Bin26_A6.CDS.1665_mRNA) or (Anotacion_Arquea_Bin26_A6.CDS.1698_mRNA and Anotacion_Arquea_Bin26_A6.CDS.1698 and Anotacion_Arquea_Bin26_A6.CDS.609_mRNA and Anotacion_Arquea_Bin26_A6.CDS.609). Rhea 18088; KEGG R04540; MetaNetX MNXR108955.
- ATP + L-Glutamate + Coenzyme F420 → ADP + Phosphate + H+ + 5-O-({[(2S)-1-{[(1S)-1-carboxylato-4-{[(1S)-1-carboxylato-4-{[(1S)-1,3-dicarboxylatopropyl]amino}-4-oxobutyl]amino}-4-oxobutyl]amino}-1-oxopropan-2-yl]oxy}phosphinato)-1-deoxy-1-(8-hydroxy-2,4-dioxo-2H-pyrimido[4,5-b]quinolin-3-id-10(4H)-yl)-D-ribitol in the cytosol. L-glutamate:coenzyme gamma-F420-2 (ADP-forming) (EC 6.3.2.32), no gene assigned. Rhea 42335; KEGG R09401; MetaNetX MNXR112825.
- CoA + CO + 5-Methyl-H4MPT → Acetyl-CoA + H+ + H4MPT in the cytosol. carbon monoxide dehydrogenase/acetyl-CoA synthase (CODH/ACS) (EC 2.1.1.-, 2.3.1.-, 2.3.1.169, 1.2.99.2, 1.2.7.4), encoded by Anotacion_Arquea_Bin26_A6.CDS.1943_mRNA and Anotacion_Arquea_Bin26_A6.CDS.1943. KEGG R09096; MetaNetX MNXR112539.
- H2O + Acetyl-CoA + 2-Oxoadipate → CoA + H+ + (R)-(homo)2citrate in the cytosol. rxn11858 (EC 4.1.3.-), encoded by Anotacion_Arquea_Bin26_A6.CDS.321 and Anotacion_Arquea_Bin26_A6.CDS.321_mRNA. Rhea 44925, 44927; KEGG R08331; MetaNetX MNXR111882.
- (R)-(homo)2citrate → H2O + cis-(homo)2aconitate in the cytosol. (R)-(homo)2citrate dehydratase (EC 4.2.1.114), no gene assigned. KEGG R10392; MetaNetX MNXR104018.
- cis-(homo)2aconitate + H2O → (-)threo-iso(homo)2citrate in the cytosol. cis-(homo)2aconitate hydrolase (EC 4.2.1.114), no gene assigned. KEGG R10393; MetaNetX MNXR96661.
- NAD + (-)threo-iso(homo)2citrate → NADH + CO2 + 2-Oxopimelate in the cytosol. (-)-threo-iso(homo)2-citrate:NAD+ oxidoreductase (decarboxylating), no gene assigned. KEGG R08214.
- H2O + Acetyl-CoA + 2-Oxopimelate → CoA + H+ + (R)-(homo)3citrate in the cytosol. rxn11859 (EC 4.1.3.-), encoded by Anotacion_Arquea_Bin26_A6.CDS.321 and Anotacion_Arquea_Bin26_A6.CDS.321_mRNA. Rhea 44931, 44929; KEGG R08332; MetaNetX MNXR111883.
- (R)-(homo)3citrate → H2O + cis-(homo)3aconitate in the cytosol. (R)-(homo)3citrate dehydratase (EC 4.2.1.114), no gene assigned. KEGG R10395; MetaNetX MNXR104019.
- cis-(homo)3aconitate + H2O → (-)threo-iso(homo)3citrate in the cytosol. cis-(homo)3aconitate hydrolase (EC 4.2.1.114), no gene assigned. KEGG R10396; MetaNetX MNXR96662, MNXR113738.
- GSH + Formaldehyde ⇌ S-(Hydroxymethyl)glutathione in the cytosol. S-(hydroxymethyl)glutathione synthase (EC 4.4.1.22), no gene assigned. Rhea 22491, 22489; KEGG R06982; MetaNetX MNXR99239.
- ATP + L-Threonine + 7-mercaptoheptanoic acid → ADP + Phosphate + H+ + 7-mercaptoheptanoylthreonine in the cytosol. 7-mercaptoheptanoylthreonine synthase, no gene assigned. KEGG R08323; MetaNetX MNXR95111.
- 7-mercaptoheptanoylthreonine + ATP → ADP + HTP in the cytosol. coenzyme b synthatse (EC 2.7.1.-), no gene assigned. KEGG R08217; MetaNetX MNXR96824.